Pathway: Nucleotide excision repair - Synechococcus sp. KORDI-100
KEGG pathway synk03420
Organism: Synechococcus sp. KORDI-100 (Prokaryotes > Bacteria > Cyanobacteriota > Synechococcus)
Projected from a reference pathway through KEGG orthologs, so not all of it need apply to this organism.
Only part of this genome's gene assignments is listed here.
Class: Genetic Information Processing > Replication and repair

[Genes]
- KR100_00040: DNA ligase [K01972; EC 6.5.1.2]
- KR100_05635: DNA polymerase I [K02335; EC 2.7.7.7]
- KR100_02210: ATPase AAA [K03657; EC 5.6.2.4]
- KR100_09070: transcription-repair coupling factor [K03723; EC 5.6.2.4]
